One subsystem of 2026801.0 (lanl/friendlyNets), a genome-scale metabolic model of Verrucomicrobiales bacterium: 17 reactions and 14 genes.
The model file names no subsystems; reactions are grouped by the subsystem or pathway that their identifiers have in BiGG, VMH, KEGG or MetaCyc, so a group may be only a fragment of its pathway.

- Shikimate + NADP ⇌ 3-Dehydroshikimate + NADPH + H+ in the cytosol. Shikimate:NADP+ 3-oxidoreductase (EC 1.1.1.25, 1.1.1.282), encoded by HBJ86970.1.
- H2O + Phosphoenolpyruvate + D-Erythrose4-phosphate → Phosphate + DAHP in the cytosol. Phosphoenolpyruvate:D-erythrose-4-phosphate C-(1-carboxyvinyl)transferase (phosphate hydrolysing, 2-carboxy-2-oxoethyl-forming) (EC 2.5.1.54, 4.1.2.15), encoded by HBJ83969.1.
- DAHP → 5-Dehydroquinate + Phosphate in the cytosol. 2-Dehydro-3-deoxy-D-arabino-heptonate 7-phosphate phosphate-lyase (cyclyzing) (EC 4.2.3.4), encoded by HBJ86214.1 or HBJ88131.1.
- 5-Dehydroquinate → H2O + 3-Dehydroshikimate in the cytosol. 3-Dehydroquinate hydro-lyase (EC 4.2.1.10), no gene assigned.
- ATP + Shikimate → ADP + H+ + 3-phosphoshikimate in the cytosol. ATP:shikimate 3-phosphotransferase (EC 2.7.1.71), no gene assigned.
- 3-phosphoshikimate + Phosphoenolpyruvate ⇌ Phosphate + 5-O--1-Carboxyvinyl-3-phosphoshikimate in the cytosol. Phosphoenolpyruvate:3-phosphoshikimate 5-O-(1-carboxyvinyl)-transferase (EC 2.5.1.19), encoded by HBJ86629.1.
- 5-O--1-Carboxyvinyl-3-phosphoshikimate → Phosphate + Chorismate in the cytosol. 5-O-(1-Carboxyvinyl)-3-phosphoshikimate phosphate-lyase (chorismate-forming) (EC 4.2.3.5), encoded by HBJ82666.1.
- Chorismate + L-Glutamine → Anthranilate + Pyruvate + L-Glutamate + H+ in the cytosol. Chorismate pyruvate-lyase (amino-accepting) (EC 4.1.3.27), encoded by HBJ82601.1 and HBJ85664.1.
- Anthranilate + PRPP → PPi + H+ + N-5-phosphoribosyl-anthranilate in the cytosol. N-(5-Phospho-D-ribosyl)anthranilate:pyrophosphate phosphoribosyl-transferase (EC 2.4.2.18), encoded by HBJ84847.1.
- N-5-phosphoribosyl-anthranilate ⇌ 1-(2-carboxyphenylamino)-1-deoxyribulose 5-phosphate in the cytosol. N-(5-Phospho-beta-D-ribosyl)anthranilate ketol-isomerase (EC 5.3.1.24), encoded by HBJ84289.1.
- H+ + 1-(2-carboxyphenylamino)-1-deoxyribulose 5-phosphate → H2O + CO2 + Indoleglycerol phosphate in the cytosol. 1-(2-Carboxyphenylamino)-1-deoxy-D-ribulose-5-phosphate carboxy-lyase(cyclizing) (EC 4.1.1.48), encoded by HBJ83652.1.
- Indoleglycerol phosphate ⇌ Glyceraldehyde3-phosphate + indol in the cytosol. (1S,2R)-1-C-(indol-3-yl)glycerol 3-phosphate D-glyceraldehyde-3-phosphate-lyase (EC 4.1.2.8, 4.2.1.20), encoded by HBJ87833.1 or HBJ86315.1.
- L-Serine + indol → L-Tryptophan + H2O in the cytosol. L-serine hydro-lyase (adding indole; L-tryptophan-forming) (EC 4.2.1.122, 4.2.1.20), encoded by HBJ87833.1 or HBJ86315.1.
- Chorismate → Prephenate in the cytosol. Chorismate pyruvatemutase (EC 5.4.99.5), encoded by HBJ88175.1 or HBJ88175.1.
- Prephenate + NAD → p-hydroxyphenylpyruvate + NADH + CO2 in the cytosol. Prephenate:NAD+ oxidoreductase(decarboxylating) (EC 1.3.1.12), encoded by HBJ86629.1.
- H+ + Prephenate → Phenylpyruvate + H2O + CO2 in the cytosol. prephenate hydro-lyase (decarboxylating; phenylpyruvate-forming) (EC 4.2.1.51, 4.2.1.91), encoded by HBJ88175.1 or HBJ88175.1.
- NH3 + Chorismate → H2O + Pyruvate + H+ + Anthranilate in the cytosol. chorismate pyruvate-lyase (amino-accepting; anthranilate-forming) (EC 4.1.3.27), encoded by HBJ82601.1 and HBJ85664.1.

Subsystem: Phenylalanine, tyrosine and tryptophan biosynthesis